Folate biosynthesis in Limosilactobacillus fermentum
Subsystem of Lactobacillus fermentum strain S13 (Tjmoutinho/Lactobacillus), a genome-scale metabolic model of Limosilactobacillus fermentum. It holds 10 reactions and 6 genes.
The model file names no subsystems; reactions are grouped by the subsystem or pathway that their identifiers have in BiGG, VMH, KEGG or MetaCyc, so a group may be only a fragment of its pathway.

1. 2-amino-4-hydroxy-6-(D-erythro-1,2,3-trihydroxypropyl)-7,8-dihydropteridine glycolaldehyde-lyase, EC 4.1.2.25
   Dihydroneopterin <-> Glycolaldehyde + 6-hydroxymethyl dihydropterin  (cytosol)
   Genes: 1613_._138_._peg_._515

2. ATP:2-amino-4-hydroxy-6-hydroxymethyl-7,8-dihydropteridine 6'-pyrophosphotransferase, EC 2.7.6.3
   ATP + 6-hydroxymethyl dihydropterin <-> AMP + H+ + 2-Amino-4-hydroxy-6-hydroxymethyl-7-8-dihydropteridinediphosphate  (cytosol)
   Genes: 1613_._138_._peg_._514

3. 2-amino-4-hydroxy-6-hydroxymethyl-7,8-dihydropteridine-diphosphate:4-aminobenzoate 2-amino-4-hydroxydihydropteridine-6-methenyltransferase, EC 2.5.1.15
   ABEE + 2-Amino-4-hydroxy-6-hydroxymethyl-7-8-dihydropteridinediphosphate -> PPi + H+ + Dihydropteroate  (cytosol)
   Genes: 1613_._138_._peg_._510

4. 2-amino-4-hydroxy-6-hydroxymethyl-7,8-dihydropteridine:4-aminobenzoate 2-amino-4-hydroxydihydropteridine-6-methenyltransferase, EC 2.5.1.15
   ABEE + 6-hydroxymethyl dihydropterin <-> H2O + Dihydropteroate  (cytosol)
   Genes: 1613_._138_._peg_._510

5. 7,8-dihydropteroate:L-glutamate ligase (ADP-forming), EC 6.3.2.12, 6.3.2.17
   ATP + L-Glutamate + Dihydropteroate -> ADP + Phosphate + H+ + Dihydrofolate  (cytosol)
   Genes: (1613_._138_._peg_._1816 or 1613_._138_._peg_._512) and (1613_._138_._peg_._1816 or 1613_._138_._peg_._512)

6. GTP 8,9-hydrolase, EC 3.5.4.16
   H2O + GTP -> Formamidopyrimidine nucleoside triphosphate  (cytosol)
   Genes: 1613_._138_._peg_._513

7. formamidopyrimidine nucleoside triphosphate amidohydrolase, EC 3.5.4.16
   H2O + Formamidopyrimidine nucleoside triphosphate <-> Formate + H+ + 2,5-Diaminopyrimidine nucleoside triphosphate  (cytosol)
   Genes: 1613_._138_._peg_._513

8. 2,5-Diaminopyrimidine nucleoside triphosphate mutase, EC 3.5.4.16
   2,5-Diaminopyrimidine nucleoside triphosphate <-> 2,5-Diamino-6-(5'-triphosphoryl-3',4'-trihydroxy-2'-oxopentyl)- amino-4-oxopyrimidine  (cytosol)
   Genes: 1613_._138_._peg_._513

9. 2-Amino-4-hydroxy-6-(erythro-1,2,3-trihydroxypropyl) dihydropteridine triphosphate hydrolase, EC 3.5.4.16
   2,5-Diamino-6-(5'-triphosphoryl-3',4'-trihydroxy-2'-oxopentyl)- amino-4-oxopyrimidine -> H2O + 7,8-Dihydroneopterin 3'-triphosphate  (cytosol)
   Genes: 1613_._138_._peg_._513

10. Tetrahydrofolate:L-glutamate gamma-ligase (ADP-forming), EC 6.3.2.17
   ATP + L-Glutamate + Tetrahydrofolate -> ADP + Phosphate + H+ + THF-L-glutamate  (cytosol)
   Genes: (1613_._138_._peg_._1816 or 1613_._138_._peg_._512) and (1613_._138_._peg_._1816 or 1613_._138_._peg_._512)

Genes: 1613_._138_._peg_._510, 1613_._138_._peg_._515, 1613_._138_._peg_._513, 1613_._138_._peg_._514, 1613_._138_._peg_._1816, 1613_._138_._peg_._512